blankName (saracardoso/Metabolic_Models): genome-scale metabolic model of Homo sapiens
File SMC04_SMC04-N_Memory CD8 Tcells.xml.gz in the GitHub repository saracardoso/Metabolic_Models.

The model has 11894 reactions, 7131 metabolites and 3052 genes. Metabolites by compartment: cytosol 2708, extracellular 1599, mitochondria 817, endoplasmic reticulum 783, peroxisome 422, lysosome 395, Golgi apparatus 286, nucleus 120, inner mitochondria 1.

Subsystems (reactions, genes):
- Transport reactions: 4034, 586
- Exchange/demand reactions: 1497, 0
- Drug metabolism: 572, 55
- Fatty acid oxidation: 455, 65
- Peptide metabolism: 242, 0
- Bile acid biosynthesis: 230, 97
- Formation and hydrolysis of cholesterol esters: 173, 4
- Leukotriene metabolism: 169, 205
- Carnitine shuttle (endoplasmic reticular): 131, 7
- Xenobiotics metabolism: 122, 98
- Sphingolipid metabolism: 120, 134
- Nucleotide metabolism: 118, 159
- Arachidonic acid metabolism: 118, 107
- Carnitine shuttle (mitochondrial): 112, 8
- Phenylalanine, tyrosine and tryptophan biosynthesis: 106, 109
- Purine metabolism: 104, 138
- Glycerophospholipid metabolism: 94, 109
- Inositol phosphate metabolism: 87, 108
- N-glycan metabolism: 84, 69
- Keratan sulfate degradation: 76, 13
- Omega-3 fatty acid metabolism: 75, 53
- Glycerolipid metabolism: 74, 66
- Pyrimidine metabolism: 73, 75
- Steroid metabolism: 73, 92
- Fatty acid activation (cytosolic): 67, 17
- Arginine and proline metabolism: 65, 53
- Glycine, serine and threonine metabolism: 63, 50
- Retinol metabolism: 63, 99
- Fatty acid biosynthesis: 62, 22
- Acyl-CoA hydrolysis: 62, 8
- Estrogen metabolism: 62, 71
- Folate metabolism: 62, 18
- Prostaglandin biosynthesis: 61, 39
- Beta oxidation of even-chain fatty acids (mitochondrial): 59, 13
- Keratan sulfate biosynthesis: 59, 22
- Cholesterol metabolism: 57, 31
- Carnitine shuttle (cytosolic): 56, 3
- Fatty acid activation (endoplasmic reticular): 55, 11
- Tyrosine metabolism: 53, 40
- Miscellaneous: 53, 68
- Valine, leucine, and isoleucine metabolism: 52, 48
- Beta oxidation of even-chain fatty acids (peroxisomal): 50, 9
- Blood group biosynthesis: 49, 16
- Tricarboxylic acid cycle and glyoxylate/dicarboxylate metabolism: 47, 53
- Chondroitin / heparan sulfate biosynthesis: 45, 44
- Vitamin E metabolism: 45, 55
- Chondroitin sulfate degradation: 44, 17
- Glycolysis / Gluconeogenesis: 40, 81
- Cysteine and methionine metabolism: 40, 39
- Glycosphingolipid biosynthesis-lacto and neolacto series: 40, 25
- Omega-6 fatty acid metabolism: 39, 38
- Starch and sucrose metabolism: 38, 31
- Beta oxidation of unsaturated fatty acids (n-9) (peroxisomal): 38, 9
- Beta oxidation of odd-chain fatty acids (mitochondrial): 38, 12
- Alanine, aspartate and glutamate metabolism: 37, 37
- Lysine metabolism: 37, 46
- Protein degradation: 35, 21
- Pyruvate metabolism: 33, 47
- Bile acid recycling: 33, 16
- Amino sugar and nucleotide sugar metabolism: 32, 31
- Fatty acid biosynthesis (unsaturated): 32, 15
- Glycosphingolipid biosynthesis-ganglio series: 32, 24
- Nicotinate and nicotinamide metabolism: 32, 48
- Fatty acid biosynthesis (even-chain): 30, 6
- Eicosanoid metabolism: 30, 32
- Heparan sulfate degradation: 30, 13
- Pentose phosphate pathway: 29, 29
- Fatty acid biosynthesis (odd-chain): 29, 1
- Linoleate metabolism: 29, 61
- Androgen metabolism: 29, 23
- Glycosylphosphatidylinositol (GPI)-anchor biosynthesis: 29, 25
- Vitamin D metabolism: 28, 10
- Cholesterol biosynthesis 1 (Bloch pathway): 27, 21
- Biopterin metabolism: 27, 12
- Pool reactions: 25, 19
- Protein assembly: 24, 13
- Beta oxidation of poly-unsaturated fatty acids (mitochondrial): 22, 11
- Galactose metabolism: 21, 29
- Propanoate metabolism: 21, 45
- Acylglycerides metabolism: 21, 39
- Beta oxidation of phytanic acid (peroxisomal): 21, 24
- Beta oxidation of unsaturated fatty acids (n-9) (mitochondrial): 21, 14
- Glycosphingolipid metabolism: 21, 78
- Isolated: 21, 474
- Aminoacyl-tRNA biosynthesis: 20, 20
- Fatty acid elongation (even-chain): 20, 15
- O-glycan metabolism: 19, 33
- Beta oxidation of di-unsaturated fatty acids (n-6) (peroxisomal): 19, 11
- Beta oxidation of di-unsaturated fatty acids (n-6) (mitochondrial): 19, 16
- Pantothenate and CoA biosynthesis: 19, 15
- Porphyrin metabolism: 18, 18
- Fructose and mannose metabolism: 17, 27
- Glutathione metabolism: 17, 33
- Beta oxidation of unsaturated fatty acids (n-7) (mitochondrial): 17, 14
- Cholesterol biosynthesis 3 (Kandustch-Russell pathway): 16, 9
- Pentose and glucuronate interconversions: 15, 13
- Histidine metabolism: 15, 45
- Tryptophan metabolism: 14, 19
- Biotin metabolism: 14, 4
- Beta-alanine metabolism: 13, 19
- Beta oxidation of branched-chain fatty acids (mitochondrial): 13, 10
- Serotonin and melatonin biosynthesis: 13, 29
- Metabolism of other amino acids: 12, 9
- Fatty acid elongation (odd-chain): 12, 15
- Fatty acid desaturation (even-chain): 12, 6
- Dietary fiber binding: 12, 0
- Glucocorticoid biosynthesis: 11, 8
- Ascorbate and aldarate metabolism: 11, 8
- Vitamin B6 metabolism: 11, 8
- Oxidative phosphorylation: 10, 100
- ROS detoxification: 10, 4
- Terpenoid backbone biosynthesis: 10, 8
- Glycosphingolipid biosynthesis-globo series: 10, 13
- Ubiquinone synthesis: 10, 3
- Artificial reactions: 9, 0
- Protein modification: 8, 205
- Sulfur metabolism: 8, 7
- C5-branched dibasic acid metabolism: 8, 3
- Carnitine shuttle (peroxisomal): 8, 7
- Beta oxidation of unsaturated fatty acids (n-7) (peroxisomal): 8, 9
- Ether lipid metabolism: 8, 40
- Phosphatidylinositol phosphate metabolism: 8, 9
- Butanoate metabolism: 7, 18
- Riboflavin metabolism: 6, 13
- Thiamine metabolism: 6, 3
- Vitamin A metabolism: 6, 7
- Phenylalanine metabolism: 6, 3
- Cholesterol biosynthesis 2: 4, 3
- Heme synthesis: 4, 2
- Vitamin B12 metabolism: 3, 2
- Heme degradation: 3, 3
- CoA synthesis: 3, 1
- Fatty acid desaturation (odd-chain): 2, 2
- Urea cycle: 2, 1
- Hippurate metabolism: 2, 0
- Lipoic acid metabolism: 1, 1
- Beta oxidation of odd-chain fatty acids (peroxisomal): 1, 0
- Vitamin C metabolism: 1, 0
- Vitamin B2 metabolism: 1, 1
- CoA catabolism: 1, 0

Biomass reaction Protein pool for biomass reaction: 0.0721 glycyl-tRNA(gly) + 0.0801 L-alanyl-tRNA(ala) + 0.0512 L-arginyl-tRNA(arg) + 0.0375 L-asparaginyl-tRNA(asn) + 0.0556 L-aspartyl-tRNA(asp) + 0.0183 L-cysteinyl-tRNA(cys) + 0.0428 L-glutaminyl-tRNA(gln) + 0.0783 L-glutamyl-tRNA(glu) + 0.0228 L-histidyl-tRNA(his) + 0.0442 L-isoleucyl-tRNA(ile) + 0.0911 L-leucyl-tRNA(leu) + 0.0719 L-lysyl-tRNA(lys) + 0.0222 L-methionyl-tRNA(met) + 0.0368 L-phenylalanyl-tRNA(phe) + 0.051 L-prolyl-tRNA(pro) + 0.0661 L-seryl-tRNA(ser) + 0.0535 L-threonyl-tRNA(thr) + 0.0098 L-tryptophanyl-tRNA(trp) + 0.0281 L-tyrosyl-tRNA(tyr) + 0.0667 L-valyl-tRNA(val) => 0.0801 tRNA(ala) + 0.0512 tRNA(arg) + 0.0375 tRNA(asn) + 0.0556 tRNA(asp) + 0.0183 tRNA(cys) + 0.0428 tRNA(gln) + 0.0783 tRNA(glu) + 0.0721 tRNA(gly) + 0.0228 tRNA(his) + 0.0442 tRNA(ile) + 0.0911 tRNA(leu) + 0.0719 tRNA(lys) + 0.0222 tRNA(met) + 0.0368 tRNA(phe) + 0.051 tRNA(pro) + 0.0661 tRNA(ser) + 0.0535 tRNA(thr) + 0.0098 tRNA(trp) + 0.0281 tRNA(tyr) + 0.0667 tRNA(val) + protein pool biomass

Biomass reaction Lipid pool for biomass reaction: 0.1155 cholesterol + 0.0115 cholesterol-ester pool + 0.0205 CL pool + 0.5029 PC-LD pool + 0.1905 PE-LD pool + 0.0692 PI pool + 0.019 PS-LD pool + 0.0613 SM pool + 0.0096 PG-CL pool => lipid pool biomass